Lactobacillus brevis strain D7 (Tjmoutinho/Lactobacillus): Lysine biosynthesis
Organism: Levilactobacillus brevis
3 reactions.
The model file names no subsystems; reactions are grouped by the subsystem or pathway that their identifiers have in BiGG, VMH, KEGG or MetaCyc, so a group may be only a fragment of its pathway.

1. rxn03012 (rxn03012_c), EC 3.5.99.-
   L-2-Amino-6-oxopimelate => H2O + H+ + tetrahydrodipicolinate  (cytosol)

2. UDP-N-acetylmuramoyl-L-alanyl-D-glutamate:(L)-meso-2,6-diaminoheptanedioate gamma-ligase (ADP-forming) (rxn02011_c), EC 6.3.2.13
   ATP + meso-2,6-Diaminopimelate + UDP-N-acetylmuramoyl-L-alanyl-D-glutamate => ADP + Phosphate + H+ + UDP-N-acetylmuramoyl-L-alanyl-D-gamma-glutamyl-meso-2-6-diaminopimelate  (cytosol)

3. UDP-N-acetylmuramoyl-L-alanyl-D-glutamyl-meso-2,6-diaminoheptanedioate:D-alanyl-D-alanine ligase(ADP-forming) (rxn03164_c), EC 6.3.2.10, 6.3.2.15
   ATP + Ala-Ala + UDP-N-acetylmuramoyl-L-alanyl-D-gamma-glutamyl-meso-2-6-diaminopimelate => ADP + Phosphate + H+ + UDP-N-acetylmuramoyl-L-alanyl-D-glutamyl-6-carboxy-L-lysyl-D-alanyl- D-alanine  (cytosol)